# Ribosome - Streptomyces sp. CFMR 7
KEGG pathway scz03010
Organism: Streptomyces sp. CFMR 7 (Prokaryotes > Bacteria > Actinomycetota > Streptomyces)
Genes are placed on KEGG's reference pathway by orthology. The organism may not use every step.
Class: Genetic Information Processing > Translation

Genes
rpsA (ABE83_28135): 30S ribosomal protein S1 [K02945]
ABE83_00370: ribosomal protein S1 [K02945]
ABE83_09200: 30S ribosomal protein S2 [K02967]
ABE83_13820: 30S ribosomal protein S3 [K02982]
ABE83_30570: 30S ribosomal protein S4 [K02986]
ABE83_13765: 30S ribosomal protein S5 [K02988]
ABE83_18125: 30S ribosomal protein S6 [K02990]
ABE83_13890: 30S ribosomal protein S7 [K02992]
ABE83_13780: 30S ribosomal protein S8 [K02994]
ABE83_13685: 30S ribosomal protein S9 [K02996]
ABE83_13855: 30S ribosomal protein S10 [K02946]
ABE83_13720: 30S ribosomal protein S11 [K02948]
ABE83_13895: 30S ribosomal protein S12 [K02950]
ABE83_13725: 30S ribosomal protein S13 [K02952]
ABE83_01720: 30S ribosomal protein S14 [K02954]
rpsN (ABE83_13785): 30S ribosomal protein S14 [K02954]
ABE83_08815: 30S ribosomal protein S15 [K02956]
ABE83_09285: 30S ribosomal protein S16 [K02959]
ABE83_13805: 30S ribosomal protein S17 [K02961]
ABE83_01745: 30S ribosomal protein S18 [K02963]
ABE83_18115: 30S ribosomal protein S18 [K02963]
ABE83_13830: 30S ribosomal protein S19 [K02965]
ABE83_25325: 30S ribosomal protein S20 [K02968]
ABE83_14020: 50S ribosomal protein L1 [K02863]
ABE83_13835: 50S ribosomal protein L2 [K02886]
ABE83_13850: 50S ribosomal protein L3 [K02906]
ABE83_13845: 50S ribosomal protein L4 [K02926]
ABE83_13790: 50S ribosomal protein L5 [K02931]
ABE83_13775: 50S ribosomal protein L6 [K02933]
ABE83_14010: 50S ribosomal protein L7 [K02935]
ABE83_18110: 50S ribosomal protein L9 [K02939]
ABE83_14015: 50S ribosomal protein L10 [K02864]
ABE83_14025: 50S ribosomal protein L11 [K02867]
ABE83_13690: 50S ribosomal protein L13 [K02871]
ABE83_13800: 50S ribosomal protein L14 [K02874]
ABE83_13755: 50S ribosomal protein L15 [K02876]
ABE83_13815: 50S ribosomal protein L16 [K02878]
ABE83_13710: 50S ribosomal protein L17 [K02879]
ABE83_13770: 50S ribosomal protein L18 [K02881]
rplS (ABE83_09265): 50S ribosomal protein L19 [K02884]
ABE83_30055: 50S ribosomal protein L20 [K02887]
ABE83_25165: 50S ribosomal protein L21 [K02888]
ABE83_13825: 50S ribosomal protein L22 [K02890]
ABE83_13840: 50S ribosomal protein L23 [K02892]
ABE83_13795: 50S ribosomal protein L24 [K02895]
ABE83_22275: 50S ribosomal protein L25 [K02897]
ABE83_25170: 50S ribosomal protein L27 [K02899]
ABE83_01725: 50S ribosomal protein L28 [K02902]
ABE83_09410: 50S ribosomal protein L28 [K02902]
ABE83_13810: 50S ribosomal protein L29 [K02904]
ABE83_13760: 50S ribosomal protein L30 [K02907]
ABE83_34080: 50S ribosomal protein L31 [K02909]
ABE83_10775: 50S ribosomal protein L31 [K02909]
ABE83_01735: 50S ribosomal protein L31 [K02909]
ABE83_01715: 50S ribosomal protein L32 [K02911]
ABE83_09375: 50S ribosomal protein L32 [K02911]
ABE83_01730: 50S ribosomal protein L33 [K02913]
ABE83_14080: 50S ribosomal protein L33 [K02913]
ABE83_18245: 50S ribosomal protein L34 [K02914]
ABE83_30050: 50S ribosomal protein L35 [K02916]
rpmJ (ABE83_13730): 50S ribosomal protein L36 [K02919]
ABE83_20900: 16S ribosomal RNA [K01977]
ABE83_29000: 16S ribosomal RNA [K01977]
ABE83_08765: 16S ribosomal RNA [K01977]
ABE83_31050: 16S ribosomal RNA [K01977]
ABE83_22960: 16S ribosomal RNA [K01977]
ABE83_16750: 16S ribosomal RNA [K01977]
ABE83_29005: 23S ribosomal RNA [K01980]
ABE83_20905: 23S ribosomal RNA [K01980]
ABE83_22965: 23S ribosomal RNA [K01980]
ABE83_08760: 23S ribosomal RNA [K01980]
ABE83_16745: 23S ribosomal RNA [K01980]
ABE83_31055: 23S ribosomal RNA [K01980]
ABE83_08755: 5S ribosomal RNA [K01985]
ABE83_16740: 5S ribosomal RNA [K01985]
ABE83_29010: 5S ribosomal RNA [K01985]
ABE83_20910: 5S ribosomal RNA [K01985]
ABE83_22970: 5S ribosomal RNA [K01985]
ABE83_31060: 5S ribosomal RNA [K01985]
